One subsystem of Erwinia_amylovora_CFBP1430_SEED_model (roschlec/phdproject), a genome-scale metabolic model of Erwinia amylovora CFBP1430: 4 reactions and 10 genes.
The model file names no subsystems; reactions are grouped by the subsystem or pathway that their identifiers have in BiGG, VMH, KEGG or MetaCyc, so a group may be only a fragment of its pathway.

1. ATP:D-ribulose-5-phosphate 1-phosphotransferase, EC 2.7.1.19
   ATP + D-Ribulose5-phosphate <=> ADP + H+ + D-Ribulose 1,5-bisphosphate  (cytosol_0)
   Genes: fig|665029.12.peg.6710 or fig|665029.12.peg.2956

2. Sedoheptulose 1,7-bisphosphate D-glyceraldehyde-3-phosphate-lyase, EC 4.1.2.-, 4.1.2.13
   Sedoheptulose 1,7-bisphosphate <=> Glycerone-phosphate + D-Erythrose4-phosphate  (cytosol_0)
   Genes: fig|665029.12.peg.4376 or fig|665029.12.peg.622

3. D Fructose 6 phosphate D glyceraldehyde 3 phosphate glycolaldehyde transferase, EC 2.2.1.1
   D-fructose-6-phosphate + Glyceraldehyde3-phosphate <=> D-Xylulose5-phosphate + D-Erythrose4-phosphate  (cytosol_0)
   Genes: fig|665029.12.peg.6246 or fig|665029.12.peg.619 or fig|665029.12.peg.2492 or fig|665029.12.peg.4373

4. Sedoheptulose 1,7-bisphosphate 1-phosphohydrolase, EC 3.1.3.11, 3.1.3.37
   H2O + Sedoheptulose 1,7-bisphosphate => Phosphate + Sedoheptulose7-phosphate  (cytosol_0)
   Genes: fig|665029.12.peg.2200 or fig|665029.12.peg.5954

Subsystem: Carbon fixation in photosynthetic organisms